One subsystem of Model Exported from COBRA Toolbox (gksuraishkumar/SPUM), a genome-scale metabolic model of an organism or community that the file does not name: 1139 reactions and 797 genes (part 7 of 7).

973. 5-amino-6-(5-phosphoribosylamino)uracil reductase, EC 1.1.1.193
   H+ + NADPH + 5-Amino-6-(5-phosphoribosylamino)uracil => NADP+ + 5-Amino-6-(5-phosphoribitylamino)uracil  (cytoplasm)
   Genes: COBRAProtein532 [BMD_1919]

974. NAD+ kinase, EC 2.7.1.23
   NAD+ + ATP => H+ + NADP+ + ADP  (cytoplasm)
   Genes: COBRAProtein547 [BMD_4786] or COBRAProtein546 [BMD_0730]

975. ATP:nicotinamide-nucleotide adenylyltransferase, EC 2.7.7.18
   H+ + ATP + NicotinamideD-ribonucleotide <=> NAD+ + Diphosphate  (cytoplasm)
   Genes: COBRAProtein542 [BMD_2162] or COBRAProtein543 [BMD_4568]

976. pantetheine kinase, EC 2.7.1.33
   ATP + Pantetheine => H+ + ADP + Pantetheine4-phosphate  (cytoplasm)
   Genes: COBRAProtein560 [BMD_0090]

977. dethiobiotin synthetase, EC 6.3.3.3
   ATP + CO2 + 7,8-Diaminononanoate => 3 H+ + ADP + Orthophosphate + Dethiobiotin  (cytoplasm)
   Genes: COBRAProtein581 [BMD_0829]

978. GTP cyclohydrolase I, EC 3.5.4.16
   H2O + H+ + GTP => Formamidopyrimidinenucleosidetriphosphate  (cytoplasm)
   Genes: COBRAProtein585 [BMD_4319] or COBRAProtein584 [BMD_1089]

979. GTP cyclohydrolase I, EC 3.5.4.16
   H2O + Formamidopyrimidinenucleosidetriphosphate => 2 H+ + Formate + 2,5-Diaminopyrimidinenucleosidetriphosphate  (cytoplasm)
   Genes: COBRAProtein585 [BMD_4319] or COBRAProtein584 [BMD_1089]

980. GTP cyclohydrolase I, EC 3.5.4.16
   2,5-Diaminopyrimidinenucleosidetriphosphate => 2,5-Diamino-6-(5-triphosphoryl-3,4-trihydroxy-2-oxopentyl)-amino-4-oxopyrimidine  (cytoplasm)
   Genes: COBRAProtein585 [BMD_4319] or COBRAProtein584 [BMD_1089]

981. GTP cyclohydrolase I, EC 3.5.4.16
   2,5-Diamino-6-(5-triphosphoryl-3,4-trihydroxy-2-oxopentyl)-amino-4-oxopyrimidine => H2O + 2-Amino-4-hydroxy-6-(erythro-1,2,3-trihydroxypropyl)dihydropteridinetriphosphate  (cytoplasm)
   Genes: COBRAProtein585 [BMD_4319] or COBRAProtein584 [BMD_1089]

982. 2-amino-4-hydroxy-6-(erythro-1,2,3-trihydroxypropyl) dihydropteridine triphosphate lyase, EC 4.2.3.12
   2-Amino-4-hydroxy-6-(erythro-1,2,3-trihydroxypropyl)dihydropteridinetriphosphate => Triphosphate + 6-Pyruvoyltetrahydropterin  (cytoplasm)
   Genes: COBRAProtein586 [BMD_1256]

983. alkaline phosphatase D (phoD), EC 3.1.3.1
   3 H2O + 2-Amino-4-hydroxy-6-(erythro-1,2,3-trihydroxypropyl)dihydropteridinetriphosphate => 2 H+ + 3 Orthophosphate + 7,8-Dihydroneopterin  (cytoplasm)
   Genes: COBRAProtein587 [BMD_5082] or COBRAProtein528 [BMD_1205]

984. dihydroneopterin aldolase, EC 4.1.2.25
   7,8-Dihydroneopterin => Glycolaldehyde + 2-Amino-4-hydroxy-6-hydroxymethyl-7,8-dihydropteridine  (cytoplasm)
   Genes: COBRAProtein588 [BMD_0096]

985. ATP:2-amino-4-hydroxy-6-hydroxymethyl-7,8-dihydropteridine, EC 2.7.6.3
   ATP + 2-Amino-4-hydroxy-6-hydroxymethyl-7,8-dihydropteridine => H+ + AMP + 2-Amino-7,8-dihydro-4-hydroxy-6-(diphosphooxymethyl)pteridine  (cytoplasm)
   Genes: COBRAProtein589 [BMD_0097]

986. glycolaldehyde dehydrogenase, EC 1.2.1.21
   NAD+ + H2O + Glycolaldehyde => NADH + 2 H+ + Glycolate  (cytoplasm)

987. 7,8-dihydroneopterin oxygenase, EC 1.13.11.81
   O2 + 7,8-Dihydroneopterin => Formate + Glycolaldehyde + 7,8-Dihydroxanthopterin  (cytoplasm)
   Genes: COBRAProtein588 [BMD_0096]

988. 7,8-dihydroneopterin epimerase, EC 5.1.99.8
   7,8-Dihydroneopterin <=> 7,8-Dihydromonapterin  (cytoplasm)
   Genes: COBRAProtein588 [BMD_0096]

989. alkaline phosphatase, EC 3.1.3.1
   3 H2O + 2-Amino-4-hydroxy-6-(erythro-1,2,3-trihydroxypropyl)dihydropteridinetriphosphate => 3 Orthophosphate + 7,8-Dihydroneopterin  (cytoplasm)
   Genes: COBRAProtein529 [BMD_1496] or COBRAProtein528 [BMD_1205] or COBRAProtein587 [BMD_5082]

990. 6-carboxytetrahydropterin synthase, EC 4.1.2.50
   H2O + 2-Amino-4-hydroxy-6-(erythro-1,2,3-trihydroxypropyl)dihydropteridinetriphosphate => Acetaldehyde + Triphosphate + 6-Carboxy-5,6,7,8-tetrahydropterin  (cytoplasm)
   Genes: COBRAProtein586 [BMD_1256]

991. 7-carboxy-7-deazaguanine synthase, EC 4.3.99.3
   6-Carboxy-5,6,7,8-tetrahydropterin => Ammonia + 7-Carboxy-7-carbaguanine  (cytoplasm)
   Genes: COBRAProtein1075 [BMD_1257]

992. 7-cyano-7-deazaguanine synthase, EC 6.3.4.20
   Ammonia + ATP + 7-Carboxy-7-carbaguanine => H2O + ADP + Orthophosphate + 7-Cyano-7-carbaguanine  (cytoplasm)
   Genes: COBRAProtein1085 [BMD_1255]

993. preQ1 synthase, EC 1.7.1.13
   2 H+ + 2 NADPH + 7-Cyano-7-carbaguanine => 2 NADP+ + 7-Aminomethyl-7-carbaguanine  (cytoplasm)
   Genes: COBRAProtein1058 [BMD_1258]

994. uroporphyrinogen decarboxylase, EC 4.1.1.37
   uroporphyrinogenI => 4 H+ + 4 CO2 + coproporphyrinogenI  (cytoplasm)
   Genes: COBRAProtein607 [BMD_0601]

995. oxygen-dependent protoporphyrinogen oxidase, EC 1.3.3.4
   3 O2 + 2 ProtoporphyrinogenIX => 6 H2O + 2 Protoporphyrin  (cytoplasm)
   Genes: COBRAProtein612 [BMD_3961] or COBRAProtein611 [BMD_0603]

996. ferrochelatase, EC 4.99.1.1
   Protoporphyrin + Fe2+ => 2 H+ + Heme  (cytoplasm)
   Genes: COBRAProtein615 [BMD_0602]

997. cob(I)alamin adenosyltransferase, EC 2.5.1.17
   ATP + Cob(I)yrinatea,cdiamide => Triphosphate + Adenosylcobyrinatea,cdiamide  (cytoplasm)
   Genes: COBRAProtein635 [BMD_2594] or COBRAProtein634 [BMD_1957]

998. cob(I)yrinic acid a,c-diamide adenosyltransferase, EC 2.5.1.17
   H+ + ATP + cobinamide => Triphosphate + Adenosylcobinamide  (cytoplasm)
   Genes: COBRAProtein635 [BMD_2594] or COBRAProtein634 [BMD_1957]

999. L-threonine-O-3-phosphate carboxy-lyase, EC 4.1.1.81
   H+ + L-ThreonineO-3-phosphate <=> CO2 + D-1-Aminopropan-2-olO-phosphate  (cytoplasm)
   Genes: COBRAProtein639 [BMD_1952]

1000. alpha-ribazole 5-phosphate phosphatase, EC 3.1.3.73
   H2O + alpha-ribazole5-phosphate => Orthophosphate + alpha-Ribazole  (cytoplasm)
   Genes: COBRAProtein641 [BMD_1955]
   Evidence: PMID 9660189, 12195810

1001. pyridoxine kinase, EC 2.7.1.35
   ATP + pyridoxal => H+ + ADP + Pyridoxalphosphate  (cytoplasm)
   Genes: COBRAProtein656 [BMD_5201]
   Evidence: PMID 12195810, 12196147

1002. pyridoxine kinase, EC 2.7.1.35
   ATP + pyridoxamine => H+ + ADP + pyridoxamine5-phosphate  (cytoplasm)
   Genes: COBRAProtein656 [BMD_5201]

1003. pyridoxine kinase, EC 2.7.1.35
   ATP + pyridoxine => H+ + ADP + pyridoxine5-phosphate  (cytoplasm)
   Genes: COBRAProtein656 [BMD_5201]

1004. ADPribose diphosphatase, EC 3.6.1.13
   H2O + ADP-ribose => 2 H+ + AMP + D-Ribose5-phosphate  (cytoplasm)
   Genes: COBRAProtein657 [BMD_4387]

1005. nucleoside-diphosphate kinase, EC 2.7.4.6
   ATP + GDP => ADP + GTP  (cytoplasm)
   Genes: COBRAProtein677 [BMD_4314]

1006. GTP pyrophosphokinase, EC 2.7.6.5
   ATP + GTP => AMP + Guanosine3-diphosphate5-triphosphate  (cytoplasm)
   Genes: COBRAProtein687 [BMD_4617] or COBRAProtein686 [BMD_0729]

1007. nucleoside-diphosphate kinase, EC 2.7.4.6
   ATP + dIDP => ADP + dITP  (cytoplasm)
   Genes: COBRAProtein677 [BMD_4314]

1008. dITP/XTP pyrophosphatase, EC 3.6.1.66
   H2O + dITP => H+ + Diphosphate + 2-Deoxyinosine5-phosphate  (cytoplasm)
   Genes: COBRAProtein689 [BMD_4689]

1009. XTP/dITP diphosphatase, EC 3.6.1.66
   H2O + XTP => H+ + Diphosphate + Xanthosine5-phosphate  (cytoplasm)
   Genes: COBRAProtein689 [BMD_4689]

1010. allantoate deiminase (allC), EC 3.5.3.9
   H2O + 2 H+ + Allantoate => Ammonia + CO2 + Ureidoglycine  (cytoplasm)
   Genes: COBRAProtein694 [BMD_3036]

1011. nucleoside-diphosphate kinase, EC 2.7.4.6
   ATP + UDP <=> ADP + UTP  (cytoplasm)
   Genes: COBRAProtein677 [BMD_4314]

1012. CTP synthase, EC 6.3.4.2
   Ammonia + ATP + UTP => 2 H+ + ADP + Orthophosphate + CTP  (cytoplasm)
   Genes: COBRAProtein712 [BMD_5165]

1013. nucleoside-diphosphate kinase, EC 2.7.4.6
   ATP + CDP => ADP + CTP  (cytoplasm)
   Genes: COBRAProtein677 [BMD_4314]

1014. cytidylate kinase, EC 2.7.4.25
   ADP + CDP <=> ATP + CMP  (cytoplasm)
   Genes: COBRAProtein713 [BMD_4332]

1015. Dipeptide transport via ABC system (gly-asp)
   H2O [cytoplasm] + ATP [cytoplasm] + gly-asp-L_e [extracellular] => H+ [cytoplasm] + ADP [cytoplasm] + Orthophosphate [cytoplasm] + gly-asp-L [cytoplasm]
   Genes: COBRAProtein724 [BMD_1460] and COBRAProtein723 [BMD_1458] and COBRAProtein722 [BMD_1457]

1016. Dipeptide transport via ABC system (ala-asp)
   H2O [cytoplasm] + ATP [cytoplasm] + ala-L-asp-L_e [extracellular] => H+ [cytoplasm] + ADP [cytoplasm] + Orthophosphate [cytoplasm] + ala-L-asp-L [cytoplasm]
   Genes: COBRAProtein724 [BMD_1460] and COBRAProtein723 [BMD_1458] and COBRAProtein722 [BMD_1457]

1017. Dipeptide transport via ABC system (ala-thr)
   H2O [cytoplasm] + ATP [cytoplasm] + ala-L-Thr-L_e [extracellular] => H+ [cytoplasm] + ADP [cytoplasm] + Orthophosphate [cytoplasm] + ala-L-Thr-L [cytoplasm]
   Genes: COBRAProtein724 [BMD_1460] and COBRAProtein723 [BMD_1458] and COBRAProtein722 [BMD_1457]

1018. Dipeptide transport via ABC system (gly-pro)
   H2O [cytoplasm] + ATP [cytoplasm] + gly-pro-L_e [extracellular] => H+ [cytoplasm] + ADP [cytoplasm] + Orthophosphate [cytoplasm] + gly-pro-L [cytoplasm]
   Genes: COBRAProtein724 [BMD_1460] and COBRAProtein723 [BMD_1458] and COBRAProtein722 [BMD_1457]

1019. Dipeptide transport via ABC system (gly-asn)
   H2O [cytoplasm] + ATP [cytoplasm] + gly-asn-L_e [extracellular] => H+ [cytoplasm] + ADP [cytoplasm] + Orthophosphate [cytoplasm] + gly-asn-L [cytoplasm]
   Genes: COBRAProtein724 [BMD_1460] and COBRAProtein723 [BMD_1458] and COBRAProtein722 [BMD_1457]

1020. Dipeptide transport via ABC system (gly-met)
   H2O [cytoplasm] + ATP [cytoplasm] + Gly-Met_e [extracellular] => H+ [cytoplasm] + ADP [cytoplasm] + Orthophosphate [cytoplasm] + Gly-Met [cytoplasm]
   Genes: COBRAProtein724 [BMD_1460] and COBRAProtein723 [BMD_1458] and COBRAProtein722 [BMD_1457]

1021. Dipeptide transport via ABC system (met-ala)
   H2O [cytoplasm] + ATP [cytoplasm] + met-L-ala-L_e [extracellular] => H+ [cytoplasm] + ADP [cytoplasm] + Orthophosphate [cytoplasm] + met-L-ala-L [cytoplasm]
   Genes: COBRAProtein724 [BMD_1460] and COBRAProtein723 [BMD_1458] and COBRAProtein722 [BMD_1457]

1022. Dipeptide transport via ABC system (ala-leu)
   H2O [cytoplasm] + ATP [cytoplasm] + Ala-Leu_e [extracellular] => H+ [cytoplasm] + ADP [cytoplasm] + Orthophosphate [cytoplasm] + Ala-Leu [cytoplasm]
   Genes: COBRAProtein724 [BMD_1460] and COBRAProtein723 [BMD_1458] and COBRAProtein722 [BMD_1457]

1023. Dipeptide transport via ABC system (gly-tyr)
   H2O [cytoplasm] + ATP [cytoplasm] + Gly-Tyr_e [extracellular] => H+ [cytoplasm] + ADP [cytoplasm] + Orthophosphate [cytoplasm] + Gly-Tyr [cytoplasm]
   Genes: COBRAProtein724 [BMD_1460] and COBRAProtein723 [BMD_1458] and COBRAProtein722 [BMD_1457]

1024. Dipeptide transport via ABC system (gly-cys)
   H2O [cytoplasm] + ATP [cytoplasm] + Gly-Cys_e [extracellular] => H+ [cytoplasm] + ADP [cytoplasm] + Orthophosphate [cytoplasm] + Cys-Gly [cytoplasm]
   Genes: COBRAProtein724 [BMD_1460] and COBRAProtein723 [BMD_1458] and COBRAProtein722 [BMD_1457]

1025. Dipeptide transport via ABC system (gly-glu)
   H2O [cytoplasm] + ATP [cytoplasm] + gly-glu-L_e [extracellular] => H+ [cytoplasm] + ADP [cytoplasm] + Orthophosphate [cytoplasm] + gly-glu-L [cytoplasm]
   Genes: COBRAProtein724 [BMD_1460] and COBRAProtein723 [BMD_1458] and COBRAProtein722 [BMD_1457]

1026. Dipeptide transport via ABC system (ala-glu)
   H2O [cytoplasm] + ATP [cytoplasm] + ala-L-glu-L_e [extracellular] => H+ [cytoplasm] + ADP [cytoplasm] + Orthophosphate [cytoplasm] + ala-L-glu-L [cytoplasm]
   Genes: COBRAProtein724 [BMD_1460] and COBRAProtein723 [BMD_1458] and COBRAProtein722 [BMD_1457]

1027. Dipeptide transport via ABC system (gly-gln)
   H2O [cytoplasm] + ATP [cytoplasm] + Gly-Gln_e [extracellular] => H+ [cytoplasm] + ADP [cytoplasm] + Orthophosphate [cytoplasm] + Gly-Gln [cytoplasm]
   Genes: COBRAProtein724 [BMD_1460] and COBRAProtein723 [BMD_1458] and COBRAProtein722 [BMD_1457]

1028. Dipeptide transport via ABC system (ala-gln)
   H2O [cytoplasm] + ATP [cytoplasm] + Ala-Gln_e [extracellular] => H+ [cytoplasm] + ADP [cytoplasm] + Orthophosphate [cytoplasm] + Ala-Gln [cytoplasm]
   Genes: COBRAProtein724 [BMD_1460] and COBRAProtein723 [BMD_1458] and COBRAProtein722 [BMD_1457]

1029. Dipeptide transport via ABC system (ala-his)
   H2O [cytoplasm] + ATP [cytoplasm] + Ala-His_e [extracellular] => H+ [cytoplasm] + ADP [cytoplasm] + Orthophosphate [cytoplasm] + Ala-His [cytoplasm]
   Genes: COBRAProtein724 [BMD_1460] and COBRAProtein723 [BMD_1458] and COBRAProtein722 [BMD_1457]

1030. Dipeptide transport via ABC system (ala-gly)
   H2O [cytoplasm] + ATP [cytoplasm] + L-alanylglycine_e [extracellular] => H+ [cytoplasm] + ADP [cytoplasm] + Orthophosphate [cytoplasm] + L-alanylglycine [cytoplasm]
   Genes: COBRAProtein724 [BMD_1460] and COBRAProtein723 [BMD_1458] and COBRAProtein722 [BMD_1457]

1031. Gly-Phe ABC transporters
   H2O [cytoplasm] + ATP [cytoplasm] + Gly-Phe_e [extracellular] => H+ [cytoplasm] + ADP [cytoplasm] + Orthophosphate [cytoplasm] + Gly-Phe [cytoplasm]
   Genes: COBRAProtein724 [BMD_1460] and COBRAProtein723 [BMD_1458] and COBRAProtein722 [BMD_1457]

1032. Gly-Leu ABC transporters
   H2O [cytoplasm] + ATP [cytoplasm] + Gly-Leu_e [extracellular] => H+ [cytoplasm] + ADP [cytoplasm] + Orthophosphate [cytoplasm] + Gly-Leu [cytoplasm]
   Genes: COBRAProtein724 [BMD_1460] and COBRAProtein723 [BMD_1458] and COBRAProtein722 [BMD_1457]

1033. Maltose-ABC transport
   H2O [cytoplasm] + ATP [cytoplasm] + Maltose_e [extracellular] => H+ [cytoplasm] + ADP [cytoplasm] + Orthophosphate [cytoplasm] + Maltose [cytoplasm]
   Genes: COBRAProtein728 [BMD_0563] or COBRAProtein729 [BMD_1428] or COBRAProtein730 [BMD_2367]

1034. D-Glucose-ABC transport
   H2O [cytoplasm] + ATP [cytoplasm] + D-Glucose_e [extracellular] => H+ [cytoplasm] + ADP [cytoplasm] + Orthophosphate [cytoplasm] + D-Glucose [cytoplasm]
   Genes: COBRAProtein733 [BMD_0932] and COBRAProtein732 [BMD_0931] and COBRAProtein731 [BMD_0930]

1035. L-Arabinose-ABC transport
   H2O [cytoplasm] + ATP [cytoplasm] + L-Arabinose_e [extracellular] => H+ [cytoplasm] + ADP [cytoplasm] + Orthophosphate [cytoplasm] + L-Arabinose [cytoplasm]
   Genes: COBRAProtein733 [BMD_0932] and COBRAProtein732 [BMD_0931] and COBRAProtein731 [BMD_0930]

1036. Lactose-ABC transport
   H2O [cytoplasm] + ATP [cytoplasm] + Lactose_e [extracellular] => H+ [cytoplasm] + ADP [cytoplasm] + Orthophosphate [cytoplasm] + Lactose [cytoplasm]
   Genes: COBRAProtein733 [BMD_0932] and COBRAProtein732 [BMD_0931] and COBRAProtein731 [BMD_0930]

1037. Glycine betaine-ABC transport
   H2O [cytoplasm] + ATP [cytoplasm] + Glycinebetaine [extracellular] => H+ [cytoplasm] + ADP [cytoplasm] + Orthophosphate [cytoplasm] + Glycinebetaine [cytoplasm]
   Genes: (COBRAProtein749 [BMD_0860] or COBRAProtein751 [BMD_1523]) and (COBRAProtein748 [BMD_0859] or COBRAProtein752 [BMD_1524]) and (COBRAProtein750 [BMD_0861] or COBRAProtein753 [BMD_1525])

1038. L-Proline-ABC transport
   H2O [cytoplasm] + ATP [cytoplasm] + L-Proline_e [extracellular] => H+ [cytoplasm] + ADP [cytoplasm] + Orthophosphate [cytoplasm] + L-Proline [cytoplasm]
   Genes: (COBRAProtein749 [BMD_0860] or COBRAProtein751 [BMD_1523]) and (COBRAProtein748 [BMD_0859] or COBRAProtein752 [BMD_1524]) and (COBRAProtein750 [BMD_0861] or COBRAProtein753 [BMD_1525])

1039. Choline-ABC transport
   H2O [cytoplasm] + ATP [cytoplasm] + Choline [extracellular] => H+ [cytoplasm] + ADP [cytoplasm] + Orthophosphate [cytoplasm] + Choline [cytoplasm]
   Genes: COBRAProtein754 [BMD_3914] and COBRAProtein755 [BMD_3915]

1040. D-Methionine-ABC transport
   H2O [cytoplasm] + ATP [cytoplasm] + D-Methionine_e [extracellular] => H+ [cytoplasm] + ADP [cytoplasm] + Orthophosphate [cytoplasm] + D-Methionine [cytoplasm]
   Genes: (COBRAProtein765 [BMD_4984] or COBRAProtein760 [BMD_1585] or COBRAProtein757 [BMD_1579]) and (COBRAProtein764 [BMD_4983] or COBRAProtein761 [BMD_1586] or COBRAProtein758 [BMD_1580]) and (COBRAProtein763 [BMD_4982] or COBRAProtein762 [BMD_1588] or COBRAProtein759 [BMD_1584] or COBRAProtein756 [BMD_1578])

1041. methanesulfonate transport via ABC system
   H2O [cytoplasm] + ATP [cytoplasm] + Methanesulfonicacid_e [extracellular] => H+ [cytoplasm] + ADP [cytoplasm] + Orthophosphate [cytoplasm] + Methanesulfonicacid [cytoplasm]
   Genes: COBRAProtein795 [BMD_4702] and COBRAProtein794 [BMD_4701] and COBRAProtein796 [BMD_4703]

1042. butanesulfonate transport via ABC system
   H2O [cytoplasm] + ATP [cytoplasm] + butanesulfonate_e [extracellular] => H+ [cytoplasm] + ADP [cytoplasm] + Orthophosphate [cytoplasm] + butanesulfonate [cytoplasm]
   Genes: COBRAProtein795 [BMD_4702] and COBRAProtein794 [BMD_4701] and COBRAProtein796 [BMD_4703]

1043. hexanesulfonate transport via ABC system
   H2O [cytoplasm] + ATP [cytoplasm] + hexanesulfonate_e [extracellular] => H+ [cytoplasm] + ADP [cytoplasm] + Orthophosphate [cytoplasm] + hexanesulfonate [cytoplasm]
   Genes: COBRAProtein795 [BMD_4702] and COBRAProtein794 [BMD_4701] and COBRAProtein796 [BMD_4703]

1044. ethanesulfonate transport via ABC system
   H2O [cytoplasm] + ATP [cytoplasm] + ethanesulfonate_e [extracellular] => H+ [cytoplasm] + ADP [cytoplasm] + Orthophosphate [cytoplasm] + ethanesulfonate [cytoplasm]
   Genes: COBRAProtein795 [BMD_4702] and COBRAProtein794 [BMD_4701] and COBRAProtein796 [BMD_4703]

1045. sulfoacetate transport via ABC system
   H2O [cytoplasm] + ATP [cytoplasm] + Sulfoacetate_e [extracellular] => H+ [cytoplasm] + ADP [cytoplasm] + Orthophosphate [cytoplasm] + Sulfoacetate [cytoplasm]
   Genes: COBRAProtein795 [BMD_4702] and COBRAProtein794 [BMD_4701] and COBRAProtein796 [BMD_4703]

1046. Spermidine-ABC transport
   H2O [cytoplasm] + ATP [cytoplasm] + Spermidine_e [extracellular] => H+ [cytoplasm] + ADP [cytoplasm] + Orthophosphate [cytoplasm] + Spermidine [cytoplasm]
   Genes: COBRAProtein797 [BMD_0204] and COBRAProtein798 [BMD_0205] and COBRAProtein799 [BMD_0206] and COBRAProtein800 [BMD_0207]

1047. Putrescine-ABC transport
   H2O [cytoplasm] + ATP [cytoplasm] + Putrescine_e [extracellular] => H+ [cytoplasm] + ADP [cytoplasm] + Orthophosphate [cytoplasm] + Putrescine [cytoplasm]
   Genes: COBRAProtein797 [BMD_0204] and COBRAProtein798 [BMD_0205] and COBRAProtein799 [BMD_0206] and COBRAProtein800 [BMD_0207]

1048. Cobalt -ABC transport
   H2O [cytoplasm] + ATP [cytoplasm] + Co2+_e [extracellular] => H+ [cytoplasm] + ADP [cytoplasm] + Orthophosphate [cytoplasm] + Co2+ [cytoplasm]
   Genes: COBRAProtein806 [BMD_0162] and COBRAProtein807 [BMD_0163] and COBRAProtein808 [BMD_0164]

1049. cobalt transport in/out via permease (no H+)
   Co2+_e [extracellular] <=> Co2+ [cytoplasm]
   Genes: COBRAProtein825 [BMD_3490] or COBRAProtein824 [BMD_1152] or COBRAProtein826 [BMD_3601] or COBRAProtein823 [BMD_0339]

1050. CO2 transport via diffusion
   CO2_e [extracellular] <=> CO2 [cytoplasm]

1051. H2O transport via diffusion
   H2O [cytoplasm] <=> H2O_e [extracellular]

1052. O2 transport via diffusion
   O2_e [extracellular] <=> O2 [cytoplasm]

1053. Ammonia transport via diffusion
   Ammonia [extracellular] <=> Ammonia [cytoplasm]
   Genes: COBRAProtein818 [BMD_2615] or COBRAProtein819 [BMD_2944]

1054. magnesium transport in/out via permease (no H+)
   Magnesium_e [extracellular] <=> Magnesium [cytoplasm]
   Genes: COBRAProtein825 [BMD_3490] or COBRAProtein824 [BMD_1152] or COBRAProtein826 [BMD_3601] or COBRAProtein823 [BMD_0339]

1055. FE2+ transport
   Fe2+_e [extracellular] <=> Fe2+ [cytoplasm]
   Genes: COBRAProtein828 [BMD_3536] or COBRAProtein829 [BMD_3537] or COBRAProtein827 [BMD_0896]

1056. ferritin, EC 1.16.3.1
   4 H+ + O2 + 4 Fe2+ => 2 H2O + 4 Fe3+  (cytoplasm)
   Genes: COBRAProtein613 [BMD_1538] or COBRAProtein614 [BMD_4554]

1057. transport arsenite
   arsenite [extracellular] <=> arsenite [cytoplasm]
   Genes: COBRAProtein843 [BMD_1906] or COBRAProtein842 [BMD_1871] or COBRAProtein841 [BMD_1071]

1058. melibiose transport in via symport
   H2O [cytoplasm] + ATP [cytoplasm] + Melibiose_e [extracellular] => H+ [cytoplasm] + ADP [cytoplasm] + Orthophosphate [cytoplasm] + Melibiose [cytoplasm]
   Genes: (COBRAProtein860 [BMD_1425] and COBRAProtein861 [BMD_1426] and COBRAProtein862 [BMD_1427]) or (COBRAProtein863 [BMD_2369] and COBRAProtein864 [BMD_2370] and COBRAProtein865 [BMD_2371]) or (COBRAProtein866 [BMD_2738] and COBRAProtein867 [BMD_2739] and COBRAProtein868 [BMD_2740]) or (COBRAProtein869 [BMD_2829] and COBRAProtein870 [BMD_2830] and COBRAProtein871 [BMD_2831]) or COBRAProtein859 [BMD_0606]

1059. Raffinose- ABC transport
   H2O [cytoplasm] + ATP [cytoplasm] + Raffinose [extracellular] => H+ [cytoplasm] + ADP [cytoplasm] + Orthophosphate [cytoplasm] + Raffinose [cytoplasm]
   Genes: (COBRAProtein860 [BMD_1425] and COBRAProtein861 [BMD_1426] and COBRAProtein862 [BMD_1427]) or (COBRAProtein863 [BMD_2369] and COBRAProtein864 [BMD_2370] and COBRAProtein865 [BMD_2371]) or (COBRAProtein866 [BMD_2738] and COBRAProtein867 [BMD_2739] and COBRAProtein868 [BMD_2740]) or (COBRAProtein869 [BMD_2829] and COBRAProtein870 [BMD_2830] and COBRAProtein871 [BMD_2831]) or COBRAProtein859 [BMD_0606]

1060. thiamine transporter ThiT
   Thiamine_e [extracellular] => Thiamine [cytoplasm]
   Genes: COBRAProtein996 [BMD_2523]

1061. catalase, EC 1.11.1.6
   2 H2O2 => 2 H2O + O2  (cytoplasm)
   Genes: COBRAProtein998 [BMD_5226] or COBRAProtein997 [BMD_3040]

1062. diphosphopyridine nucleotide oxidase, EC 1.11.1.1
   NADH + H+ + H2O2 => NAD+ + 2 H2O  (cytoplasm)

1063. ATP maintenance
   H2O + ATP => H+ + ADP + Orthophosphate  (cytoplasm)

1064. arylformamidase, EC 3.5.1.9
   H2O + 5-Hydroxy-N-formyl-L-kynurenine => Formate + 5-Hydroxykynurenine  (cytoplasm)
   Genes: COBRAProtein1030 [BMD_3569]

1065. 4-carboxymuconolactone decarboxylase, EC 4.1.1.44
   2-Carboxy-2,5-dihydro-5-oxofuran-2-acetate <=> CO2 + 5-oxo-4,5-dihydro-2-furylacetate  (cytoplasm)
   Genes: COBRAProtein1032 [BMD_3584] or COBRAProtein1033 [BMD_3639] or COBRAProtein1034 [BMD_5007]

1066. D-malate dehydrogenase (decarboxylating), EC 1.1.1.83
   NAD+ + (R)-Malate => Pyruvate + NADH + H+ + CO2  (cytoplasm)
   Genes: COBRAProtein210 [BMD_1915]

1067. catechol 2,3-dioxygenase, EC 1.13.11.2
   O2 + Catechol => 2-Hydroxymuconatesemialdehyde  (cytoplasm)
   Genes: COBRAProtein1045 [BMD_3962]

1068. 2-hydroxymuconate semialdehyde:NAD+ 6-oxidoreductase, EC 1.2.1.85
   NAD+ + H2O + 2-Hydroxymuconatesemialdehyde => NADH + H+ + 2-Hydroxymuconate  (cytoplasm)
   Genes: COBRAProtein25 [BMD_3575]

1069. 2-hydroxymuconate tautomerase, EC 5.3.2.6
   2-Hydroxymuconate => gamma-Oxalocrotonate  (cytoplasm)
   Genes: COBRAProtein1037 [BMD_3570]

1070. catechol 2,3-dioxygenase, EC 1.13.11.2
   O2 + 4-Methylcatechol => 2-Hydroxy-5-methyl-cis,cis-muconicsemialdehyde  (cytoplasm)
   Genes: COBRAProtein1045 [BMD_3962]

1071. 2-hydroxy-5-methyl-cis,cis-muconic semialdehyde:NAD+ 6-oxidoreductase, EC 1.2.1.85
   NAD+ + H2O + 2-Hydroxy-5-methyl-cis,cis-muconicsemialdehyde => NADH + H+ + 2-Hydroxy-5-methyl-cis,cis-muconate  (cytoplasm)
   Genes: COBRAProtein25 [BMD_3575]

1072. 2-hydroxymuconate tautomerase, EC 5.3.2.6
   2-Hydroxy-5-methyl-cis,cis-muconate => 2-Oxo-5-methyl-cis-muconate  (cytoplasm)
   Genes: COBRAProtein1037 [BMD_3570]

1073. 2-oxo-3-hexenedioate decarboxylase, EC 4.1.1.77
   2-Oxo-5-methyl-cis-muconate => CO2 + 2-Hydroxy-cis-hex-2,4-dienoate  (cytoplasm)
   Genes: COBRAProtein1035 [BMD_3571]

1074. catechol 2,3-dioxygenase, EC 1.13.11.2
   O2 + 3-Vinylcatechol => 2-Hydroxy-6-oxoocta-2,4,7-trienoate  (cytoplasm)
   Genes: COBRAProtein1045 [BMD_3962]

1075. catechol 2,3-dioxygenase, EC 1.13.11.2
   O2 + 4-Chlorocatechol => 5-Chloro-2-hydroxymuconicsemialdehyde  (cytoplasm)
   Genes: COBRAProtein1045 [BMD_3962]

1076. glutarate-semialdehyde dehydrogenase, EC 1.2.1.20
   NAD+ + H2O + 5-Oxopentanoate <=> NADH + H+ + Glutarate  (cytoplasm)
   Genes: COBRAProtein17 [BMD_1435] or COBRAProtein18 [BMD_4061]

1077. oxoglutarate dehydrogenase (succinyl-transferring), EC 1.2.4.2
   NAD+ + CoA + 2-Oxoadipate => NADH + H+ + CO2 + Glutaryl-CoA  (cytoplasm)
   Genes: COBRAProtein272 [BMD_2926]

1078. undecaprenol kinase, EC 2.7.1.66
   ATP + di-trans,poly-cis-Undecaprenol => ADP + di-trans,poly-cis-Undecaprenylphosphate  (cytoplasm)
   Genes: COBRAProtein1066 [BMD_4536]

1079. lysophospholipase, EC 3.1.1.5
   H2O + 1-Acyl-sn-glycero-3-phosphocholine => sn-glycero-3-Phosphocholine + Fattyacid  (cytoplasm)
   Genes: COBRAProtein422 [BMD_4843]

1080. glycerophosphoryl diester phosphodiesterase (glpQ), EC 3.1.4.46
   H2O + sn-glycero-3-Phosphocholine => H+ + sn-Glycerol3-phosphate + Choline  (cytoplasm)
   Genes: COBRAProtein510 [BMD_4432] or COBRAProtein509 [BMD_3995] or COBRAProtein508 [BMD_2657] or COBRAProtein507 [BMD_0466]

1081. glycerol-3-phosphate dehydrogenase, EC 1.1.5.3
   FAD + sn-Glycerol3-phosphate => FADH2 + Dihydroxyacetonephosphate  (cytoplasm)
   Genes: COBRAProtein423 [BMD_0535]

1082. lysophospholipase, EC 3.1.1.5
   H2O + 2-Acyl-sn-glycero-3-phosphocholine => sn-glycero-3-Phosphocholine + Fattyacid  (cytoplasm)
   Genes: COBRAProtein422 [BMD_4843]

1083. lysophospholipase, EC 3.1.1.5
   H2O + 2-Acyl-sn-glycero-3-phosphoethanolamine => sn-Glycero-3-phosphoethanolamine + Fattyacid  (cytoplasm)
   Genes: COBRAProtein422 [BMD_4843]

1084. glycerophosphoryl diester phosphodiesterase (glpQ), EC 3.1.4.46
   H2O + sn-Glycero-3-phosphoethanolamine => H+ + sn-Glycerol3-phosphate + Ethanolamine  (cytoplasm)
   Genes: COBRAProtein510 [BMD_4432] or COBRAProtein509 [BMD_3995] or COBRAProtein508 [BMD_2657] or COBRAProtein507 [BMD_0466]

1085. lysophospholipase, EC 3.1.1.5
   H2O + 1-Acyl-sn-glycero-3-phosphoethanolamine => sn-Glycero-3-phosphoethanolamine + Fattyacid  (cytoplasm)
   Genes: COBRAProtein422 [BMD_4843]

1086. nicotinamide-nucleotide amidase, EC 3.5.1.42
   H2O + NicotinamideD-ribonucleotide => Ammonia + NicotinateD-ribonucleotide  (cytoplasm)
   Genes: COBRAProtein1070 [BMD_4107]

1087. phosphoribosyl 1,2-cyclic phosphate phosphodiesterase, EC 3.1.4.55
   H2O + Benzamide <=> Ammonia + benzoate  (cytoplasm)
   Genes: COBRAProtein1071 [BMD_1044]

1088. 2-(1,2-epoxy-1,2-dihydrophenyl)acetyl-CoA isomerase, EC 5.3.3.18
   2-(1,2-Epoxy-1,2-dihydrophenyl)acetyl-CoA <=> 2-Oxepin-2(3H)-ylideneacetyl-CoA  (cytoplasm)
   Genes: COBRAProtein1079 [BMD_2326]

1089. thiazole tautomerase, EC 5.3.99.10
   2-[(2R,5Z)-2-Carboxy-4-methylthiazol-5(2H)-ylidene]ethylphosphate <=> 2-(2-Carboxy-4-methylthiazol-5-yl)ethylphosphate  (cytoplasm)
   Genes: COBRAProtein1080 [BMD_0551]

1090. lipoate---protein ligase, EC 6.3.1.20
   ATP + (R)-Lipoate + Apoprotein => AMP + Diphosphate + ProteinN6-(lipoyl)lysine  (cytoplasm)
   Genes: COBRAProtein1082 [BMD_0611] or COBRAProtein1083 [BMD_4467]

1091. (3R)-3-Hydroxybutanoyl-[acyl-carrier-protein] hydro-lyase|3-hydroxyacyl-[acyl-carrier-protein] dehydratase (n-C6:0)|3hydroxyacyl-acp dehydratase (c6:0), EC 4.2.1.59
   (3R)-3-Hydroxybutanoyl-[acyl-carrierprotein] <=> H2O + But-2-enoyl-[acyl-carrierprotein]  (cytoplasm)
   Genes: COBRAProtein576 [BMD_5123]

1092. aldehyde reductase, EC 1.3.1.9
   NADH + H+ + But-2-enoyl-[acyl-carrierprotein] => NAD+ + Butyryl-[acp]  (cytoplasm)
   Genes: COBRAProtein577 [BMD_3353]

1093. Hexadecanoyl-[acyl-carrier protein:malonyl-CoA|C-acyltransferase(decarboxylating, oxoacyl- and enoyl-reducing and|thioester-hydrolysing), EC 1.3.1.10
   H+ + NADPH + But-2-enoyl-[acyl-carrierprotein] => NADP+ + Butyryl-[acp]  (cytoplasm)
   Genes: COBRAProtein577 [BMD_3353]

1094. (3R)-3-Hydroxybutanoyl-[acyl-carrier-protein] hydro-lyase|3-hydroxyacyl-[acyl-carrier-protein] dehydratase (n-C10:0)|(3R)-3-Hydroxydecanoyl-[acyl-carrier protein] hydro-lyase|3hydroxyacyl-acp dehydratase (c10:0), EC 4.2.1.59
   (R)-3-Hydroxyhexanoyl-[acp] <=> H2O + trans-Hex-2-enoyl-[acp]  (cytoplasm)
   Genes: COBRAProtein576 [BMD_5123]

1095. Decanoyl-[acyl-carrier protein]:malonyl-CoA|C-acyltransferase(decarboxylating, oxoacyl- and enoyl-reducing)|enoyl-[acyl-carrier-protein] reductase (NADH) (n-C10:0)|2enoyl-acp reductase (c10:0), EC 1.3.1.9
   NADH + H+ + trans-Hex-2-enoyl-[acp] => NAD+ + Hexanoyl-[acp]  (cytoplasm)
   Genes: COBRAProtein577 [BMD_3353]

1096. UDP-N-acetyl-D-glucosamine 2-epimerase|UDP-N-acetyl-D-glucosamine 2-epimerase (Hydrolysis), EC 1.3.1.10
   H+ + NADPH + trans-Hex-2-enoyl-[acp] => NADP+ + Hexanoyl-[acp]  (cytoplasm)
   Genes: COBRAProtein577 [BMD_3353]

1097. (3R)-3-Hydroxypalmitoyl-[acyl-carrier-protein] hydro-lyase|3-hydroxyacyl-[acyl-carrier-protein] dehydratase (n-C16:0)|3hydroxyacyl-acp dehydratase (c16:0), EC 4.2.1.59
   (R)-3-Hydroxydodecanoyl-[acp] <=> H2O + trans-Dodec-2-enoyl-[acp]  (cytoplasm)
   Genes: COBRAProtein576 [BMD_5123]

1098. Decanoyl-[acyl-carrier protein]:malonyl-CoA|C-acyltransferase(decarboxylating, oxoacyl- and enoyl-reducing and|thioester-hydrolysing)|enoyl-[acyl-carrier-protein] reductase (NADPH) (n-C10:0), EC 1.3.1.10
   H+ + NADPH + trans-Dodec-2-enoyl-[acp] => NADP+ + Dodecanoyl-[acyl-carrierprotein]  (cytoplasm)
   Genes: COBRAProtein577 [BMD_3353]

1099. Dodecanoyl-[acyl-carrier protein]:malonyl-CoA|C-acyltransferase(decarboxylating, oxoacyl- and enoyl-reducing)|enoyl-[acyl-carrier-protein] reductase (NADH) (n-C12:0)|2enoyl-acp reductase (c12:0), EC 1.3.1.9
   NADH + H+ + trans-Dodec-2-enoyl-[acp] => NAD+ + Dodecanoyl-[acyl-carrierprotein]  (cytoplasm)
   Genes: COBRAProtein577 [BMD_3353]

1100. (3R)-3-Hydroxybutanoyl-[acyl-carrier-protein] hydro-lyase|3-hydroxyacyl-[acyl-carrier-protein] dehydratase (n-C12:0)|3hydroxyacyl-acp dehydratase (c12:0), EC 4.2.1.59
   (3R)-3-Hydroxypalmitoyl-[acyl-carrierprotein] <=> H2O + trans-Hexadec-2-enoyl-[acp]  (cytoplasm)
   Genes: COBRAProtein576 [BMD_5123]

1101. (3R)-3-Hydroxybutanoyl-[acyl-carrier-protein] hydro-lyase|3hydroxyacyl-acp dehydratase (c4:0), EC 1.3.1.9
   NADH + H+ + trans-Hexadec-2-enoyl-[acp] => NAD+ + Hexadecanoyl-[acp]  (cytoplasm)
   Genes: COBRAProtein577 [BMD_3353]

1102. Dodecanoyl-[acyl-carrier protein]: malonyl-CoA|C-acyltransferase(decarboxylating, oxoacyl- and enoyl-reducing and|thioester-hydrolysing)|enoyl-[acyl-carrier-protein] reductase (NADPH) (n-C12:0), EC 1.3.1.10
   H+ + NADPH + trans-Hexadec-2-enoyl-[acp] => NADP+ + Hexadecanoyl-[acp]  (cytoplasm)
   Genes: COBRAProtein577 [BMD_3353]

1103. (3R)-3-Hydroxybutanoyl-[acyl-carrier-protein] hydro-lyase|(3R)-3-Hydroxyoctanoyl-[acyl-carrier-protein] hydro-lyase|3-hydroxyacyl-[acyl-carrier-protein] dehydratase (n-C8:0)|3hydroxyacyl-acp dehydratase (c8:0), EC 4.2.1.59
   (3R)-3-Hydroxydecanoyl-[acyl-carrierprotein] <=> H2O + trans-Dec-2-enoyl-[acp]  (cytoplasm)
   Genes: COBRAProtein576 [BMD_5123]

1104. Hexadecanoyl-[acyl-carrier protein]:malonyl-CoA|C-acyltransferase(decarboxylating, oxoacyl- and enoyl-reducing)|2enoyl-acp reductase (c16:0), EC 1.3.1.9
   NADH + H+ + trans-Dec-2-enoyl-[acp] => NAD+ + Decanoyl-[acp]  (cytoplasm)
   Genes: COBRAProtein577 [BMD_3353]

1105. Hexanoyl-[acyl-carrier protein]:oxoacyl- and enoyl-reducing and|thioester-hydrolysing)|enoyl-[acyl-carrier-protein] reductase (NADPH) (n-C6:0), EC 1.3.1.10
   H+ + NADPH + trans-Dec-2-enoyl-[acp] => NADP+ + Decanoyl-[acp]  (cytoplasm)
   Genes: COBRAProtein577 [BMD_3353]

1106. (3R)-3-Hydroxypalmitoyl-[acyl-carrier-protein] hydro-lyase|3-hydroxyacyl-[acyl-carrier-protein] dehydratase (n-C14:0), EC 4.2.1.59
   (3R)-3-Hydroxyoctanoyl-[acyl-carrierprotein] <=> H2O + trans-Oct-2-enoyl-[acp]  (cytoplasm)
   Genes: COBRAProtein576 [BMD_5123]

1107. Butyryl-[acyl-carrier protein]:malonyl-CoA|C-acyltransferase(decarboxylating, oxoacyl- and enoyl-reducing and|thioester-hydrolysing)|enoyl-[acyl-carrier-protein] reductase (NADPH) (n-C4:0), EC 1.3.1.10
   H+ + NADPH + trans-Oct-2-enoyl-[acp] => NADP+ + octanoyl-[acyl-carrierprotein]  (cytoplasm)
   Genes: COBRAProtein577 [BMD_3353]

1108. (3R)-3-Hydroxypalmitoyl-[acyl-carrier-protein]:NADP+ oxidoreductase|3-oxoacyl-[acyl-carrier-protein] reductase (n-C16:0)|3oxoacyl-acp reductase (c16:0), EC 4.2.1.59
   (3R)-3-Hydroxytetradecanoyl-[acyl-carrierprotein] <=> H2O + trans-Tetradec-2-enoyl-[acp]  (cytoplasm)
   Genes: COBRAProtein576 [BMD_5123]

1109. aldehyde reductase, EC 1.3.1.9
   NADH + H+ + trans-Tetradec-2-enoyl-[acp] => NAD+ + Tetradecanoyl-[acp]  (cytoplasm)
   Genes: COBRAProtein577 [BMD_3353]

1110. Octanoyl-[acyl-carrier protein]:malonyl-CoA|C-acyltransferase(decarboxylating, oxoacyl- and enoyl-reducing and|thioester-hydrolysing)|enoyl-[acyl-carrier-protein] reductase (NADPH) (n-C8:0), EC 1.3.1.10
   H+ + NADPH + trans-Tetradec-2-enoyl-[acp] => NADP+ + Tetradecanoyl-[acp]  (cytoplasm)
   Genes: COBRAProtein577 [BMD_3353]

1111. dTDPglucose 4,6-hydro-lyase|dTDPglucose 4,6-dehydratase|dTDP-glucose 4,6-dehydratase|dtdp-glucose 4,6-dehydratase, EC 4.2.1.46
   dTDP-glucose => L-Alanine + H2O  (cytoplasm)
   Genes: COBRAProtein19 [BMD_2413]

1112. glycolaldehyde:NAD+ oxidoreductase|Glycolaldehyde dehydrogenase|glycolaldehyde:NAD+ oxidoreductase|GCALDDr|Glycolaldehydedehydrogenase|glycolaldehyde dehydrogenase, EC 6.2.1.3
   H+ + ATP + CoA + Hexadecanoicacid => AMP + Diphosphate + palmitoyl-CoA(n-C16:0CoA)  (cytoplasm)
   Genes: COBRAProtein1104 [BMD_0612] or COBRAProtein1106 [BMD_4716] or COBRAProtein1108 [BMD_4910] or COBRAProtein1105 [BMD_2317] or COBRAProtein1107 [BMD_4720]

1113. FACOAL150(anteiso)|fatty-acid--CoA ligase (anteiso-C15:0), EC 6.2.1.3
   H+ + ATP + CoA + fa1 => AMP + Diphosphate + fa1coa  (cytoplasm)
   Genes: COBRAProtein1104 [BMD_0612] or COBRAProtein1105 [BMD_2317] or COBRAProtein1107 [BMD_4720]

1114. FACOAL150(ISO)|fatty-acid--CoA ligase (Iso-C15:0), EC 6.2.1.3
   H+ + ATP + CoA + fa4 => AMP + Diphosphate + fa4coa  (cytoplasm)
   Genes: COBRAProtein1104 [BMD_0612] or COBRAProtein1105 [BMD_2317] or COBRAProtein1107 [BMD_4720]

1115. FACOAL160(ISO)|fatty-acid--CoA ligase (Iso-C16:0), EC 6.2.1.3
   H+ + ATP + CoA + fa3 => AMP + Diphosphate + fa3coa  (cytoplasm)
   Genes: COBRAProtein1104 [BMD_0612] or COBRAProtein1105 [BMD_2317] or COBRAProtein1107 [BMD_4720]

1116. FACOAL170(anteiso)|fatty-acid--CoA ligase (anteiso-C17:0), EC 6.2.1.3
   H+ + ATP + CoA + fa6 => AMP + Diphosphate + fa6coa  (cytoplasm)
   Genes: COBRAProtein1104 [BMD_0612] or COBRAProtein1105 [BMD_2317] or COBRAProtein1107 [BMD_4720]

1117. FACOAL170(ISO)|fatty-acid--CoA ligase (Iso-C17:0), EC 6.2.1.3
   H+ + ATP + CoA + fa12 => AMP + Diphosphate + fa12coa  (cytoplasm)
   Genes: COBRAProtein1104 [BMD_0612] or COBRAProtein1105 [BMD_2317] or COBRAProtein1107 [BMD_4720]

1118. GGTT|geranylgeranyltranstransferase, EC 6.2.1.3
   H+ + ATP + CoA + fa11 => AMP + Diphosphate + fa11coa  (cytoplasm)
   Genes: COBRAProtein1104 [BMD_0612] or COBRAProtein1105 [BMD_2317] or COBRAProtein1107 [BMD_4720]

1119. (S)-2-methylbutanoyl-CoA:oxygen 2,3-oxidoreductase|acyl-CoA dehydrogenase (2-methylbutnoyl-CoA)
   O2 + 2 2-Methylbutanoyl-CoA => 2 H2O + 2 FAD  (cytoplasm)

1120. galactose mutarotase, EC 5.1.3.3
   BGAL => D-Galactose  (cytoplasm)
   Genes: COBRAProtein1077 [BMD_1850]

1121. TrSTAR
   H+ [cytoplasm] + Starch(n) [cytoplasm] => H+_e [extracellular] + Starch_e [extracellular]
   Genes: (COBRAProtein860 [BMD_1425] and COBRAProtein861 [BMD_1426] and COBRAProtein862 [BMD_1427]) or (COBRAProtein863 [BMD_2369] and COBRAProtein864 [BMD_2370] and COBRAProtein865 [BMD_2371]) or (COBRAProtein866 [BMD_2738] and COBRAProtein867 [BMD_2739] and COBRAProtein868 [BMD_2740]) or (COBRAProtein869 [BMD_2829] and COBRAProtein870 [BMD_2830] and COBRAProtein871 [BMD_2831]) or COBRAProtein859 [BMD_0606]

1122. xylose isomerase, EC 5.3.1.5
   D-xylulose <=> D-Xylose  (cytoplasm)
   Genes: COBRAProtein318 [BMD_1858]

1123. aldehyde reductase (Xylitol), EC 1.1.1.21
   H+ + NADPH + D-Xylose <=> NADP+ + Xylitol  (cytoplasm)

1124. Sorbitol dehydrogenase, EC 1.1.1.14
   NAD+ + Xylitol <=> NADH + H+ + D-xylulose  (cytoplasm)
   Genes: COBRAProtein325 [BMD_3588]

Boundary reactions, extracellular, both ways: D-Glucose_e; Calcium_e; H2O_e; O2_e; Ammonia; Potassium_e; Magnesium_e; Fe2+_e; H+_e; Orthophosphate_e; Shikimate3-phosphate_e.

Boundary reactions, extracellular, leaves the system: CO2_e; Riboflavin_e; (R)-3-Hydroxybutanoate_e; Urea.

Subsystem: Cell wall and Capsule